One subsystem of 126 (SBRG/bigg_models), a genome-scale metabolic model of an organism or community that the file does not name: 26 reactions and 22 genes.

reaction | equation | compartment | EC | gene rule | PMID
Phosphoribosylaminoimidazole carboxylase (mutase rxn) | 5-amino-1-(5-phospho-D-ribosyl)imidazole-4-carboxylate <=> 5-phosphoribosyl-5-carboxyaminoimidazole | cytosol | 5.4.99.18 | ECBD_3135 | -
Aspartate carbamoyltransferase | Carbamoyl phosphate + L-Aspartate => Phosphate + N-Carbamoyl-L-aspartate + H+ | cytosol | 2.1.3.2 | (ECBD_3789 and ECBD_3788) or ECBD_3788 | -
Dihydroorotase | H2O + (S)-Dihydroorotate <=> N-Carbamoyl-L-aspartate + H+ | cytosol | 3.5.2.3 | ECBD_2538 | -
CTP synthase (glutamine) | L-Glutamine + ATP + H2O + UTP => ADP + Phosphate + L-Glutamate + 2 H+ + CTP | cytosol | 6.3.4.2 | ECBD_0949 | -
Dihydoorotic acid dehydrogenase (quinone8) | Ubiquinone-8 + (S)-Dihydroorotate => Ubiquinol-8 + Orotate | cytosol | - | ECBD_2650 | -
Orotate phosphoribosyltransferase | Diphosphate + Orotidine 5'-phosphate <=> 5-Phospho-alpha-D-ribose 1-diphosphate + Orotate | cytosol | 2.4.2.10 | ECBD_0084 | -
Glutamine phosphoribosyldiphosphate amidotransferase | L-Glutamine + 5-Phospho-alpha-D-ribose 1-diphosphate + H2O => L-Glutamate + 5-Phospho-beta-D-ribosylamine + Diphosphate | cytosol | 2.4.2.14 | ECBD_1347 | -
Phosphoribosylglycinamide synthase | Glycine + ATP + 5-Phospho-beta-D-ribosylamine <=> ADP + Phosphate + N1-(5-Phospho-D-ribosyl)glycinamide + H+ | cytosol | 6.3.4.13 | ECBD_4027 | -
Phosphoribosylglycinamide formyltransferase | N1-(5-Phospho-D-ribosyl)glycinamide + 10-Formyltetrahydrofolate <=> N2-Formyl-N1-(5-phospho-D-ribosyl)glycinamide + 5,6,7,8-Tetrahydrofolate + H+ | cytosol | 2.1.2.2 | ECBD_1188 | -
Phosphoribosylformylglycinamidine synthase | L-Glutamine + N2-Formyl-N1-(5-phospho-D-ribosyl)glycinamide + ATP + H2O => ADP + 2-(Formamido)-N1-(5-phospho-D-ribosyl)acetamidine + L-Glutamate + Phosphate + H+ | cytosol | 6.3.5.3 | ECBD_1127 | -
Phosphoribosylaminoimidazole synthase | ATP + 2-(Formamido)-N1-(5-phospho-D-ribosyl)acetamidine => ADP + 2 H+ + Phosphate + 5-amino-1-(5-phospho-D-ribosyl)imidazole | cytosol | 6.3.3.1 | ECBD_1189 | -
Phosphoribosylaminoimidazole carboxylase | ATP + Bicarbonate + 5-amino-1-(5-phospho-D-ribosyl)imidazole => ADP + Phosphate + 5-phosphoribosyl-5-carboxyaminoimidazole + H+ | cytosol | 6.3.4.18 | ECBD_3136 | -
Phosphoribosylaminoimidazolecarboxamide formyltransferase | 5-Amino-1-(5-Phospho-D-ribosyl)imidazole-4-carboxamide + 10-Formyltetrahydrofolate <=> 5,6,7,8-Tetrahydrofolate + 5-Formamido-1-(5-phospho-D-ribosyl)imidazole-4-carboxamide | cytosol | 2.1.2.3 | ECBD_4026 | -
IMP cyclohydrolase | IMP + H2O <=> 5-Formamido-1-(5-phospho-D-ribosyl)imidazole-4-carboxamide | cytosol | 2.1.2.3, 3.5.4.10 | ECBD_4026 | -
GAR transformylase-T | N1-(5-Phospho-D-ribosyl)glycinamide + Formate + ATP => ADP + Phosphate + H+ + N2-Formyl-N1-(5-phospho-D-ribosyl)glycinamide | cytosol | 2.1.2, 2.1.2.- | ECBD_1790 | -
Dihydroorotic acid (menaquinone-8) | Menaquinone 8 + (S)-Dihydroorotate => Menaquinol 8 + Orotate | cytosol | - | ECBD_2650 | -
Orotidine-5'-phosphate decarboxylase | Orotidine 5'-phosphate + H+ => CO2 + UMP | cytosol | 4.1.1.23 | ECBD_2338 | -
Phosphoribosylaminoimidazolesuccinocarboxamide synthase | L-Aspartate + ATP + 5-amino-1-(5-phospho-D-ribosyl)imidazole-4-carboxylate => ADP + H+ + Phosphate + (S)-2-[5-Amino-1-(5-phospho-D-ribosyl)imidazole-4-carboxamido]succinate | cytosol | 6.3.2.6 | ECBD_1213 | -
Adenylosuccinate lyase | (S)-2-[5-Amino-1-(5-phospho-D-ribosyl)imidazole-4-carboxamido]succinate <=> 5-Amino-1-(5-Phospho-D-ribosyl)imidazole-4-carboxamide + Fumarate | cytosol | 4.3.2.2 | ECBD_2468 | -
Adenylsuccinate lyase | N6-(1,2-Dicarboxyethyl)-AMP <=> Fumarate + AMP | cytosol | 4.3.2.2 | ECBD_2468 | -
Fumarate dependent DHORD | Fumarate + (S)-Dihydroorotate => Succinate + Orotate | cytosol | 1.3.98.1 | - | -
PRASCS | ATP + 5-amino-1-(5-phospho-D-ribosyl)imidazole-4-carboxylate + L-Aspartate <=> H+ + ADP + Phosphate + (S)-2-[5-Amino-1-(5-phospho-D-ribosyl)imidazole-4-carboxamido]succinate | cytosol | - | ECBD_1213 | -
Adenylosuccinate synthase | L-Aspartate + GTP + IMP => N6-(1,2-Dicarboxyethyl)-AMP + Phosphate + GDP + 2 H+ | cytosol | 6.3.4.4 | ECBD_3857 | -
GMP reductase | 2 H+ + GMP + Nicotinamide adenine dinucleotide phosphate - reduced => IMP + Ammonium + Nicotinamide adenine dinucleotide phosphate | cytosol | 1.7.1.7 | ECBD_3514 | -
IMP dehydrogenase | Nicotinamide adenine dinucleotide + IMP + H2O => H+ + Nicotinamide adenine dinucleotide - reduced + Xanthosine 5'-phosphate | cytosol | 1.1.1.205 | ECBD_1178 | -
GMP synthase | ATP + L-Glutamine + H2O + Xanthosine 5'-phosphate => GMP + L-Glutamate + 2 H+ + Diphosphate + AMP | cytosol | 6.3.5.2 | ECBD_1179 | -

Subsystem: Purine and Pyrimidine Biosynthesis